One subsystem of AGORA2 Escherichia coli TT12B, a genome-scale metabolic model of Escherichia coli TT12B, version 2.01: 570 reactions and 105 genes.

1. Demand for ATP, Cytosolic
   ATP + H2O -> ADP + H+ + phosphate  (cytosol)

2. DNA replication
   -> DNA replication  (cytosol)
   Genes: BC50_RS02900 and BC50_RS22570 and unknown genes and BC50_RS06215 and BC50_RS10185 and BC50_RS06435 and BC50_RS01735 and BC50_RS02910 and BC50_RS02350 and BC50_RS16820 and BC50_RS20955 and BC50_RS15310 and BC50_RS02895 and BC50_RS09330 and BC50_RS06365 and unknown gene and BC50_RS20210 and unknown genes and (BC50_RS01095 or BC50_RS27705 or BC50_RS24325)

3. Protein biosynthesis
   -> Protein biosynthesis  (cytosol)
   Genes: BC50_RS05055 and BC50_RS08435 and BC50_RS05135 and (BC50_RS05145 or BC50_RS21905) and BC50_RS05105 and BC50_RS05115 and BC50_RS18705 and BC50_RS12965 and BC50_RS05155 and BC50_RS05440 and BC50_RS01500 and BC50_RS05170 and BC50_RS03410 and BC50_RS02890 and BC50_RS05080 and BC50_RS09380 and BC50_RS05050 and BC50_RS13340 and BC50_RS05060 and BC50_RS05000 and BC50_RS05125 and BC50_RS06220 and BC50_RS05735 and BC50_RS08420 and BC50_RS01495 and BC50_RS05045 and BC50_RS03750 and BC50_RS05130 and BC50_RS23335 and BC50_RS0127205 and BC50_RS00125 and BC50_RS00375 and BC50_RS03745 and BC50_RS05040 and BC50_RS22645 and BC50_RS08865 and BC50_RS05065 and unknown gene and BC50_RS20200 and BC50_RS05100 and BC50_RS05630 and BC50_RS0124930 and BC50_RS01490 and BC50_RS05095 and BC50_RS18530 and BC50_RS12975 and unknown gene and BC50_RS10795 and BC50_RS22550 and BC50_RS05150 and BC50_RS12970 and BC50_RS04995 and BC50_RS05110 and BC50_RS00385 and BC50_RS05120 and BC50_RS05435 and BC50_RS00380 and BC50_RS05200 and BC50_RS05075 and BC50_RS05090 and unknown gene and BC50_RS03415 and BC50_RS12955 and BC50_RS05160 and BC50_RS12960 and BC50_RS08085 and BC50_RS20660 and unknown gene and (BC50_RS01730 or BC50_RS17480 or BC50_RS21900) and BC50_RS05070 and (BC50_RS00730 or BC50_RS07070) and BC50_RS16870 and BC50_RS12145 and BC50_RS04825 and BC50_RS05635 and BC50_RS12195 and BC50_RS05085

4. RNA transcription
   -> RNA transcription  (cytosol)
   Genes: BC50_RS09725 and unknown gene and BC50_RS08430 and BC50_RS02885 and BC50_RS05715 and unknown gene and BC50_RS08595 and BC50_RS05165 and BC50_RS06265 and BC50_RS01480 and BC50_RS06210 and unknown gene and BC50_RS01485

Boundary reactions, cytosol, leaves the system: 4-Hydroxy-benzyl alcohol; 5-deoxyribose; 5-Methylthio-D-ribose; S-Adenosyl-4-methylthio-2-oxobutanoate; glycolaldehyde; Hydroquinone; Sodium; Biotin; 5-Deoxyadenosine; glycine betaine; KDO(2)-lipid IV(A) with laurate; [ThiS protein].

Boundary reactions, cytosol, both ways: 4,5-dihydroxy-2,3-pentanedione; Produced biomass; Peptidoglycan polymer (n-1 subunits); 5,6-Dimethylbenzimidazole; Sulfur; Thiocarboxy-[ThiS protein].

Boundary reactions, extracellular space, both ways: 1,5-Diaminopentane; 1-hydroxy S-ibuprofen; 1-hydroxy S-ibuprofen-glucuronide; 1-OH-midazolam-glucuronide; 1-OH-midazolam; 2-Dehydro-3-deoxy-D-gluconate; 2-Demethylmenaquinone 8; 2-hydroxy-atorvastatin-acid / ortho-hydroxy-atorvastatin acid; 2-hydroxy-atorvastatin-acyl-glucuronide; 2-hydroxy-atorvastatin-lactone / ortho-hydroxy-atorvastatin lactone; 2-hydroxy-atorvastatin-lactone-glucuronide; 2-hydroxy-S-ibuprofen; 2-hydroxy S-ibuprofen-glucuronide; 2-Oxobutanoate; 2-Hydroxycarbamazepine; 2-Hydroxy Carbamazepine Glucuronide; 2-Hydroxymetronidazole; 2-Hydroxymetronidazole Glucuronide; L-dopa; 3-hydroxy S-ibuprofen; 3-hydroxy S-ibuprofen-glucuronide; 3-methoxy-acetaminophen; 3-Hydroxycarbamazepine; 3-Hydroxy Carbamazepine Glucuronide; 3-Hydroxydesloratadine; 3-Hydroxydesloratadine Glucuronide; 3-Hydroxy N-Desethylamiodarone (3-Hydroxy_MDEA) (M8); 3-Hydroxy N-Desethylamiodarone Glucuronide (3-Hydroxy_MDEA_Glc) (M15); 3-Hydroxymorphinan; 3-Hydroxymorphinan O-Glucuronide; 4-Aminobutanoate; 4-Aminobenzoate; 4-Dehydroxytempol; 4-Dehydroxytempol 1-O-Glucuronide; 4-OH-midazolam-glucuronide; 4-Hydroxydiclofenac; 4-Hydroxydiclofenac Glucuronide; 4-Hydroxybenzyl Ketoprofen; 4-Hydroxybenzyl Ketoprofen Glucuronide; 4-Hydroxy Levamisole (M1); 4-Hydroxy Levamisole Glucuronide; 4-Hydroxymethamphetamine; 4-Hydroxymethamphetamine Glucuronide; 4-Hydroxypropanolol; 4-Hydroxypropranolol Glucuronide; 4-Hydroxytriazolam; 4-Hydroxy Triazolam Glucuronide; 4-Hydroxyvoriconazole; 4-Hydroxyvoriconazole Glucuronide; 4-OH-midazolam; 5-Aminosalicylic Acid (Mesalamine); 5-Fluorouracil; 5-Methyltetrahydrofolate; 5-Hydroxy-Sulfapyridine; 5-Hydroxy-Sulfapyridine-O-Glucuronide; 5-hydroxy-fluvastatin; 5-hydroxy-fluvastatin-glucuronide; 6-beta-OH-gliclazide; 6-beta-OH-gliclazide-glucuronide; 6-hydroxy-fluvastatin; 6-hydroxy-fluvastatin-glucuronide; 7-Aminoclonazepam; 7-beta-OH-gliclazide; 7-beta-OH-gliclazide-glucuronide; 7-Dehydrochenodeoxycholate; 3alpha,12alpha-Dihydroxy-7-oxo-5beta-cholanate; 7-hydroxy-Efavirenz; 7-hydroxy-Efavirenz Glucuronide; 8,14-Dihydroxyefavirenz; 8,14-Dihydroxyefavirenz Glucuronide; 8-hydroxy-Efavirenz; 8-hydroxy-Efavirenz Glucuronide; chenodeoxycholate; L-cysteate(1-); N-Hydroxylated Phenacetin; N-Hydroxylated Phenacetin Glucuronide; R-6-Hydroxywarfarin; R-6-Hydroxywarfarin Glucuronate; R-7-Hydroxywarfarin; R-7-Hydroxy Warfarin Glucuronate; R-8-Hydroxywarfarin; R-8-Hydroxywarfarin Glucuronate; S-4-Hydroxywarfarin; S-4-Hydroxywarfarin Glucuronate; S-6-Hydroxywarfarin; S-6-Hydroxywarfarin Glucuronate; Acetate; N-Acetyl-5-Aminosalicylic Acid; Acetyl 4-Aminobenzoylglycine; Acetyl 4-Aminobenzoylglycine Glucuronide; Acetaldehyde; N-acetyl-D-glucosamine; N-Acetylisoniazid; acetaminophen/ paracetamol; Acetaminophen Glucuronide; Acetaminophen glucuronide; Adenosine; Adenosylcobalamin; 2-Oxoglutarate; D-alanine; L-alanine; L-alanyl-L-aspartate; L-alanyl-L-glutamine; L-alanyl-L-glutamate; L-alanylglycine; L-alanyl-L-histidine; L-alanyl-L-leucine; L-alanyl-L-threonine; Allantoin; 4-Hydroxyalprazolam; 4-Hydroxyalprazolam Glucuronide; Alpha-Hydroxyalprazolam; Alpha-Hydroxyalprazolam Glucuronide; Desmethylalfentanil (AM14); Desmethylalfentanil Glucuronide (AM14 Glucuronide); AM1c (cyclosporine); AM1c-glucuronide (cyclosporine); N-(4-Hydroxyphenyl)Propanamide (AM5); N-(4-Hydroxyphenyl)Propanamide Glucuronide (AM5 Glucuronide); Desmethylnoralfentanil (AM6); Desmethylnoralfentanil Glucuronide (AM6 Glucuronide); Amiodarone; Carboxylamiodarone (M12); Carboxylamiodarone Glucuronide (M19); Amiodarone Glucuronide (M16); 4-Aminobenzoylglycine; 4-Aminobenzoylglycine Glucuronide; Oxidation Product Of M3 M6; Amantadine M6 Glucuronide; 7-Amino Nitrozepam; L-arabinose; Arbutin; L-arginine; L-asparagine; arsenite; arsenate; L-aspartate; atorvastatin-acid; atorvastatin-acyl-glucuronide / G2; atorvastatin-ether-glucuronide -G1; atorvastatin-lactone; atorvastatin-lactone-ether-glucuronide / G3; (Bis-(P-Hydroxyphenyl)-Pyridyl-2-Methane; Bis-(P-Hydroxy-Phenyl)-Pyridyl-2-Methane Glucuronide; BILR 355; BILR M10; BILR M12; BILR M14; BILR M15; BILR M16.

Boundary reactions, extracellular space, both ways: BILR M7; Bosentan; Bosentan Glucuronide; Biotin; butanesulfonate; benzoate; Benzoic Acid Glucuronide; Benzamide; calcium(2+); S-carboxy ibuprofen; S-carboxy ibuprofen glucuronide; Cob(I)alamin; Cob(II)alamin; Carbamazepine; Carbamazepine Glucuronide; Cadmium; CD6168; CD6168 Glucuronide; L-cysteinylglycine; Chloramphenicol; Chloramphenicol 3-Glucuronide; Choline; Cholate; Citrate; Chloride; Celecoxib; Carboxycelecoxib; Carboxycelecoxib Glucuronide; Celecoxib Glucuronide; Clopidogrel Carboxylic Acid; Clopidogrel Acyl-Beta-D-Glucuronide; Carbon dioxide; Co2+; L-Carnitine; cerivastatin-M1; cerivastatin-M23; cytosine; crotonobetaine; Cu2+; cerivastatin-M1-glucuronide; cerivastatin-M23-glucuronide; Cyanate; Cytidine; Clonazepam; Deaminated Amiodarone (M5); Deaminated Amiodarone Glucuronide (M14); 2-deoxyadenosine; Diclofenac; Diclofenac Acyl Glucuronide; Deoxycytidine; Di-N-Desethylamiodarone (DDEA); Di-N-Desethylamiodarone Glucuronide Conjugate (DDEA_Glc); Desmethylastemizole; Desmethylastemozole Glucuronide; Gemcitabine; 2,2-Difluorodeoxyuridine; Deoxyguanosine; 2,3-dihydroxicinnamic acid; 3-(2,3-Dihydroxyphenyl)propanoate; Digoxin; Digoxin 16-Glucuronide; Deoxyinosine; Deleobuvir; Deleobuvir Glucuronide; Dimethylamine; Dimethyl sulfide; Dimethyl sulfoxide; 5-O-Desmethyl Donepezil; 6-O-Desmethyldonepezil; Donepezil Metabolite M11; Donepezil Metabolite M12; Donepezil Metabolite M13; Donepezil Metabolite M14; Donepezil Metabolite M9; Etravarine Dihydroxylated (M4, M5, M6); Etravarine Dihydroxylated Glucuronide; Dihydroxyvoriconazole; Dihydroxyvoriconazole Glucuronide; Dopamine; 2-deoxy-D-ribose; Deoxyuridine; Dextrorphan; Dextrorphan O-Glucuronide; Efavirenz; Efavirenz Glucuronide; Eltrombopag; Eltrombopag Glucuronide (M2); Eltrombopag M3 (Glucuronide Conjugate); Eltrombopag M4 (Glucuronide Conjugate); Estradiol c; 17beta-estradiol 3-glucosiduronic acid; Estriol c; 16-Glucuronide-estriol; Estrone cytosol; estrone 3-glucosiduronic acid; Ethanolamine; ethanesulfonate; Ethanol; Ezetimibe; Ezetimibe Glucuronide; formaldehyde; 5-Fluorocytosine; Fe2+; Fe3+; Ferrichrome; Folate; Formate; D-Fructose; D-Fructuronate; L-Fucose 1-phosphate; Fumarate; fluvastatin; fluvstatin-glucuronide; des-isopropyl-dihydro-fluvastatin-tetranor; des-isopropyl-dihydro-fluvastatin-tetranor-glucuronide; D-Glucose 6-phosphate; D-Galactose; D-Galactarate; D-Galactonate; galactitol; D-Galacturonate; D-Glucosamine; gamma-butyrobetaine; glucuronide-conjugate of 3-methoxy-acetaminophen; D-glucose; D-gluconate; D-glucarate(2-); D-glucuronate; L-glutamine; Galantamine; Galantamine Glucuronide; L-glutamate; Glycine; Glycyl-L-asparagine; Glycyl-L-aspartate; glycine betaine; Glycerol; Glycerol 3-phosphate; Gly-Cys; Glycyl-L-glutamine; Glycyl-L-glutamate; Glycylleucine; Glycyl-L-methionine; Glycylphenylalanine; Glycylproline; Glycyl-L-tyrosine; Gemfibrozil; Gemfibrozil 1-O-Beta-Glucuronide; Gemfibrozil M1 (4-Ring Hydroxylated Metabolite); Gemfibrozil M2 (Benzyl Alcohol Metabolite).

Boundary reactions, extracellular space, both ways: Gemfibrozil M3 (Benzoic Acid Metabolite); M3 Glucuronide; M2 Glucuronide; M1 Glucuronide; Guanosine; glucuronide-thiomethyl-acetaminophen conjugate; proton; Hydrogen; Water; Hexadecanoate (n-C16:0); hexanesulfonate; Hg2+; L-histidine; Hesperetin; Hesperetin 3,7-Diglucuronide; Hesperetin 3-O-Glucuronide (Aglycone Of Hesperidin); Hesperetin 3-O-Sulfate; Hesperetin 3-O-Glucuronide 7-Sulfate; Hesperetin 7-O-Glucuronide (Aglycone Of Hesperidin); Hesperetin 7-O-Sulfate; Hesperetin 7-O-Glucuronide 3-Sulfate; Hypoxanthine; ibuprofen-S; ibuprofen acyl glucuronide; L-Idonate; L-isoleucine; Indomethacin; Indomethacin Glucuronide; indole-3-acetate; Indole; Inosine; Indinavir; Indanyl Glucuronide M1; Isethionic acid; Isoniazid; Isosorbide 5-Mononitrate; Isosorbide 5-Mononitrate 2-Beta-D-Glucuronide; potassium; Ketoprofen (2-(3-Benzoylphenyl)Propionic Acid); Ketoprofen Glucuronide; D-lactate; L-lactate; Lactulose; Lactose; L-leucine; Losartan-E3174/ losartan-M6; Losartan; Losartan-N1-glucuronide; Losartan-M4 (glucuronide derivative); Losartan-N2-glucuronide / Losartan-M7; L-lysine; L-malate; Maltose; Maltohexaose; maltotriose; D-Mannose; D-Mannose 6-phosphate; mannotriose (beta-1,4); Midazolam; Midazolam Glucuronide; Midazolam-Glucuronide; Melibiose; methanol; D-Methionine; L-methionine; L-methionyl-L-alanine; L-methionine-R-sulfoxide; L-Methionine Sulfoxide; magnesium; Misonidazole; Misonidazole Glucuronide; Mn2+; D-Mannitol; 3-(n-Morpholino)Propanesulfonic Acid; Menaquinone 7; Menaquinone 8; Morphine; Morphine 3-Glucuronide; Morphine 6-Glucuronide; methanesulfonate; Metronidazole; Metronidazole Beta-D-Glucuronide; Sodium; Nicotinate; Nicotinamide; Nitrosochloramphenicol; Ammonium; NMN; Nitrite; Nitrate; Nisoldipine (M5); Nisoldipine (M5) Glucuronide; Norverapamil; Norverapamil Glucuronide; Nitrazepam, Benzalin, Neozepam; O2; octadecanoate (n-C18:0); O-Desmethylepigalantamine; O-Desmethylepigalantamine Glucuronide; O-Desmethylgalantamine; O-Desmethylgalantamine Glucuronide; Etravarine Monohydroxylated (M1, M2, M3); Etravarine Monohydroxylated Glucuronide (M7); P-Hydroxyphenobarbital; Phenobarbital O-Glucuronide; Ornithine; phenylacetate; Lead; p-Cresol; L-phenylalanine; Protoheme; p-hydroxyphenylpropionic acid; 3-(3-Hydroxyphenyl)Propionate Glucuronide; Phenacetin Glucuronide; hydrogenphosphate; Pimelate; (R)-Pantothenate; Propionate; Diphosphate; Phenylpropanoate; L-proline; Probenecid; Probenecid Acyl Beta-D-Glucuronide; Prontosil; Prontosil Glucuronide; Propranolol; Propranolol Glucuronide; Paroxetine Mi; Paroxetine Mii; Paroxetine Mii Glucuronide; Paroxetine Mi Glucuronide; Putrescine; pitavastatin; pitavastatin-glucuronide; pravastatin; pravastatin glucuronide; Pyridoxamine; Pyridoxal; Pyridoxine; Ubiquinone-8; R406; Lactam N-Glucuronide Of R406; R529; Glucuronide R529; R788 (Fostamatinib); Regorafenib; regorafenib-N-ß-glucuronide; Repaglinide; Repaglinide Acyl-Beta-D-Glucuronide; D-ribose.

Boundary reactions, extracellular space, both ways: Riboflavin; SKF 104557 (N-Despropyl Ropinirole); SKF 104557 Carbamyl Glucuronide; SKF 96990; SKF 96990 Glucuronide; Hydroxy Ropinirole; SKF 89124 Glucuronide; rosuvastatin; rosuvastatin-glucuronide; Salicin; Sb-611855 (Intermediate Of M3); Sb_Y (Intermediate Of M4); D-glucitol; SCH 488128; SCH 57871; SCH 57871 Glucuronide; selenate; selenite; D-serine; L-serine; Nw 1689 (N-Dealkylated Safinamide); Nw 1689 Acyl Glucuronide; Sulfathiazole; Sulfathiazole Glucuronide; Siroheme; simvastatin-acyl-glucuronide; 2-Sulfamoylacetylphenol; 2-Sulfamoylacetylphenol Glucuronide; simvastatin dihydroxy acid form; SN-38; SN38 glucuronide; sulfate; Spermidine; Sulfinpyrazone; Sulfinpyrazone Glucuronide; Sulfinpyrazone Sulfone; Sulfinpyrazone Sulfone Glucuronide; Sitagliptin; Sitagliptin M3 (Ether Glucuronide Conjugate Of A Hydroxylated Derivative); Sitagliptin M4 (N-Carbomyl Glucuronide Conjugate); Succinate; Sucrose; sulfoacetate; D-Tagaturonate; N-(2-Methyl-3-Chlorophenyl)-Anthranilic Acid; Taurine; Troglitazone; Troglitazone Glucuronide; 5,6,7,8-Tetrahydrofolate; Thiamin; L-threonine; thiomethyl-sulphoxide-conjugate-acetaminophen; Thymidine; Tolfenamic Acid; Tolfenamic Acid 1A; Tolfenamic Acid 1B; Tolfenamic Acid 1X; Tolfenamic Acid 2; Tolfenamic Acid 2A; Tolfenamic Acid 3; Tolfenamic Acid 4; N-(2-Hydroxymethyl-3-Chlorophenyl)-Anthranilic Acid; N-(2-Hydroxymethyl-3-Chloro-4-Hydroxyphenyl)-Anthranilic Acid; N-(2-Formyl-3-Chlorophenyl) Anthranilic Acid; N-(2-Methyl-3- Chloro-4-Hydroxyphenyl)-Anthranilic Acid; Tolfenamic Acid M4A; N-(2-Methyl-3-Chloro-5-Hydroxyphenyl)-Anthranilic Acid; Tolfenamic Acid M5A; Tolfenamic Acid M5B; N-(2-Carboxy-3-Chlorophenyl)-Anthranilic Acid; N-(2-Methyl-3-Chloro-4-Metoxyphenyl)-Anthranilic Acid; Telmisartan; Telmisartan Glucuronide; trimethylamine; thiomethyl-conjugate-acetaminophen; Trimethylamine N-oxide; Tolcapone; Tolcapone N-Acetyl Amino Metabolite; Tolcapone N-Acetyl Amino Glucuronide; Tolcapone Amine Derivative; Tolcapone Amine Glucuronide; Tolcapone 3-Beta-D-Glucuronide; Tempol 1-O-Glucuronide And 4-O-Glucoside; Tempol 4-O-Glucoside; Tempol 4-O-Glucuronide; Tempol Hydroxylamine; Trehalose; L-tryptophan; thiomethyl-sulphoxide-acetaminophen-glucuronide; thiosulfate(2-); tetradecanoate (n-C14:0); L-tyrosine; uracil; Uridine; L-valine; Xanthine; aldehydo-D-xylose; Zinc.

Subsystem: Exchange/demand reaction